Cardiolipin Biosynthesis CL(15:0/i-17:0/i-19:0/24:0) (SMP0223289)

Organism: Homo sapiens
Category: Metabolite Pathway / Metabolic

Description
Cardiolipin (CL) is an important component of the inner mitochondrial membrane where it constitutes about 20% of the total lipid composition. It is essential for the optimal function of numerous enzymes that are involved in mitochondrial energy metabolism (Wikipedia). Cardiolipin biosynthesis occurs mainly in the mitochondria, but there also exists an alternative synthesis route for CDP-diacylglycerol that takes place in the endoplasmic reticulum. This second route may supplement this pathway. All membrane-localized enzymes are coloured dark green in the image. First, dihydroxyacetone phosphate (or glycerone phosphate) from glycolysis is used by the cytosolic enzyme glycerol-3-phosphate dehydrogenase [NAD(+)] to synthesize sn-glycerol 3-phosphate. Second, the mitochondrial outer membrane enzyme glycerol-3-phosphate acyltransferase esterifies an acyl-group to the sn-1 position of sn-glycerol 3-phosphate to form 1-acyl-sn-glycerol 3-phosphate (lysophosphatidic acid or LPA). Third, the enzyme 1-acyl-sn-glycerol-3-phosphate acyltransferase converts LPA into phosphatidic acid (PA or 1,2-diacyl-sn-glycerol 3-phosphate) by esterifying an acyl-group to the sn-2 position of the glycerol backbone. PA is then transferred to the inner mitochondrial membrane to continue cardiolipin synthesis. Fourth, magnesium-dependent phosphatidate cytidylyltransferase catalyzes the conversion of PA into CDP-diacylglycerol. Fifth, CDP-diacylglycerol--glycerol-3-phosphate 3-phosphatidyltransferase synthesizes phosphatidylglycerophosphate (PGP). Sixth, phosphatidylglycerophosphatase and protein-tyrosine phosphatase dephosphorylates PGP to form phosphatidylglycerol (PG). Last, cardiolipin synthase catalyzes the synthesis of cardiolipin by transferring a phosphatidyl group from a second CDP-diacylglycerol to PG. It requires a divalent metal cation cofactor.

Reactions among these elements
1. Dihydroxyacetone phosphate + NADH => Glycerol 3-phosphate + NAD; enzyme: Glycerol-3-phosphate dehydrogenase [NAD(+)], cytoplasmic (GPD1)
2. CDP-DG(15:0/15:0) + Glycerol 3-phosphate => PGP(15:0/15:0) + Cytidine monophosphate; enzyme: CDP-diacylglycerol--glycerol-3-phosphate 3-phosphatidyltransferase, mitochondrial

Proteins
Glycerol-3-phosphate dehydrogenase [NAD(+)], cytoplasmic (GPD1, P21695); 1-Acyl-sn-glycerol-3-phosphate acyltransferase epsilon (AGPAT5, Q9NUQ2); Phosphatidate cytidylyltransferase 2 (CDS2, O95674); CDP-diacylglycerol--glycerol-3-phosphate 3-phosphatidyltransferase, mitochondrial (PGS1, Q32NB8); Phosphatidylglycerophosphatase and protein-tyrosine phosphatase 1 (PTPMT1, Q8WUK0); Cardiolipin synthase (CRLS1, Q9UJA2); Glycerol-3-phosphate acyltransferase

Genes in the diagram
GPAM

Metabolites
CDP-DG(15:0/15:0); Coenzyme A; Cytidine monophosphate; Cytidine triphosphate; Dihydroxyacetone phosphate; Glycerol 3-phosphate; Hydrogen Ion; LysoPA(15:0/0:0); NAD; NADH; Oleoyl-CoA; PA(15:0/15:0); PG(16:0/16:0); PGP(15:0/15:0); Phosphate; Pyrophosphate; Tetradecanoyl-CoA ; Water

References
PMID 16678169, PMID 21173190, PMID 22409430, PMID 18238778, PMID 16460752, PMID 24549054, PMID 7772607, PMID 14702039, PMID 17974005